A KEGG organism pathway
Organism: Bison bison bison (American bison) (Eukaryotes > Animals > Mammals > Artiodactyla) (part 4 of 14)
Projected from a reference pathway through KEGG orthologs, so not all of it need apply to this organism.

## Reaction sequence 33
2. N-Acetyl-D-mannosamine <=> N-Acetyl-D-mannosamine 6-phosphate. ATP + N-Acetyl-D-mannosamine <=> ADP + N-Acetyl-D-mannosamine 6-phosphate (R02705, EC 2.7.1.60). Catalysed by bifunctional UDP-N-acetylglucosamine 2-epimerase / N-acetylmannosamine kinase: GNE.
3. N-Acetyl-D-mannosamine 6-phosphate <=> N-Acetylneuraminate 9-phosphate. N-Acetylneuraminate 9-phosphate + Orthophosphate <=> N-Acetyl-D-mannosamine 6-phosphate + Phosphoenolpyruvate + H2O (R04435, EC 2.5.1.56, 2.5.1.57). Catalysed by sialic acid synthase: NANS (104993691).
4. N-Acetylneuraminate 9-phosphate <=> N-Acetylneuraminate. N-Acetylneuraminate 9-phosphate + H2O <=> N-Acetylneuraminate + Orthophosphate (R01805, EC 3.1.3.29). Catalysed by N-acylneuraminate-9-phosphatase: NANP (104998733).
5. N-Acetylneuraminate <=> CMP-N-acetylneuraminate. CTP + N-Acetylneuraminate <=> Diphosphate + CMP-N-acetylneuraminate (R01117, EC 2.7.7.43). Catalysed by N-acylneuraminate/3-deoxy-D-glycero-D-galacto-nononate cytidylyltransferase: CMAS (105000215).
6. CMP-N-acetylneuraminate <=> CMP-N-glycoloylneuraminate. CMP-N-acetylneuraminate + 2 Ferrocytochrome b5 + Oxygen + 2 H+ <=> CMP-N-glycoloylneuraminate + 2 Ferricytochrome b5 + H2O (R01115, EC 1.14.18.2). Catalysed by CMP-N-acetylneuraminate monooxygenase: 104991105.

## Reaction sequence 34
1. Pregnenolone <=> 17alpha-Hydroxypregnenolone. Reaction R03783 (105002787), as in step 1 of reaction sequence 22.
2. 17alpha-Hydroxypregnenolone <=> Dehydroepiandrosterone. Reaction R08517 (105002787), as in step 2 of reaction sequence 28.
3. Dehydroepiandrosterone <=> Androstenedione. Reaction R01837 (104993819), as in step 3 of reaction sequence 28.
4. Androstenedione <=> Testosterone. Testosterone + NAD+ <=> Androstenedione + NADH + H+ (R01836, EC 1.1.1.239, 1.1.1.51). Catalysed by aldo-keto reductase family 1 member C3: 104985980, 104985985, 104985990, 104985991, 104985992, 104985994, 104985995, 104985998, 104985999, 104986133; 17beta-estradiol 17-dehydrogenase / 3alpha(17beta)-hydroxysteroid dehydrogenase (NAD+): HSD17B2 (104996522); 17beta-estradiol 17-dehydrogenase / all-trans-retinol dehydrogenase (NAD+) / 3alpha(17beta)-hydroxysteroid dehydrogenase (NAD+): 104988095; 17beta-estradiol 17-dehydrogenase / 3alpha(17beta)-hydroxysteroid dehydrogenase (NAD+) / 3-oxoacyl-[acyl-carrier protein] reductase alpha subunit: HSD17B8 (104994894). Alternatively: Testosterone + NADP+ <=> Androstenedione + NADPH + H+ (R01838, EC 1.1.1.51, 1.1.1.64). Catalysed by aldo-keto reductase family 1 member C3: 104985980, 104985985, 104985990, 104985991, 104985992, 104985994, 104985995, 104985998, 104985999, 104986133; testosterone 17beta-dehydrogenase (NADP+): HSD17B3.
5. Testosterone <=> Dihydrotestosterone. Dihydrotestosterone + NADP+ <=> Testosterone + NADPH + H+ (R02497, EC 1.3.1.22). Catalysed by 3-oxo-5-alpha-steroid 4-dehydrogenase 1: SRD5A1; 3-oxo-5-alpha-steroid 4-dehydrogenase 2: SRD5A2 (104980937); 3-oxo-5-alpha-steroid 4-dehydrogenase 3 / polyprenol reductase: SRD5A3 (105002874).

## Reaction sequence 35
1. Progesterone <=> 17alpha-Hydroxyprogesterone. Progesterone + [Reduced NADPH---hemoprotein reductase] + Oxygen <=> 17alpha-Hydroxyprogesterone + [Oxidized NADPH---hemoprotein reductase] + H2O (R02211, EC 1.14.14.19). Catalysed by steroid 17alpha-monooxygenase / 17alpha-hydroxyprogesterone deacetylase: 105002787.
2. 17alpha-Hydroxyprogesterone <=> 11-Deoxycortisol. 17alpha-Hydroxyprogesterone + [Reduced NADPH---hemoprotein reductase] + Oxygen <=> 11-Deoxycortisol + [Oxidized NADPH---hemoprotein reductase] + H2O (R03326, EC 1.14.14.16). Catalysed by steroid 21-monooxygenase: 105005314.
3. 11-Deoxycortisol <=> Cortisol. 11-Deoxycortisol + 2 Reduced ferredoxin + Oxygen + 2 H+ <=> Cortisol + 2 Oxidized ferredoxin + H2O (R02843, EC 1.14.15.4). Catalysed by steroid 11beta-monooxygenase: 104997957.
4. Cortisol <=> Cortisone. Cortisol + NAD+ <=> Cortisone + NADH + H+ (R02834, EC 1.1.1.-). Catalysed by corticosteroid 11-beta-dehydrogenase isozyme 2: HSD11B2 (104996755). Alternatively: Cortisol + NADP+ <=> Cortisone + NADPH + H+ (R02836, EC 1.1.1.146). Catalysed by corticosteroid 11-beta-dehydrogenase isozyme 1: HSD11B1L (104979709), HSD11B1 (104986331).

## Reaction sequence 36
1. IMP <=> Xanthosine 5'-phosphate. IMP + NAD+ + H2O <=> Xanthosine 5'-phosphate + NADH + H+ (R01130, EC 1.1.1.205). Catalysed by IMP dehydrogenase: IMPDH1 (104982349), IMPDH2 (104997223).
2. Xanthosine 5'-phosphate <=> GMP. ATP + Xanthosine 5'-phosphate + Ammonia <=> AMP + Diphosphate + GMP (R01230, EC 6.3.5.2). Catalysed by GMP synthase (glutamine-hydrolysing): GMPS (104992019). Alternatively: ATP + Xanthosine 5'-phosphate + L-Glutamine + H2O <=> AMP + Diphosphate + GMP + L-Glutamate (R01231, EC 6.3.5.2). Catalysed by GMP synthase (glutamine-hydrolysing): GMPS.
3. GMP <=> GDP. ATP + GMP <=> ADP + GDP (R00332, EC 2.7.4.8). Catalysed by guanylate kinase: GUK1 (104993885).
4. GDP <=> GTP. ATP + GDP <=> ADP + GTP (R00330, EC 2.7.4.6). Catalysed by nucleoside-diphosphate kinase: NME7, NME4, 104990641, 104990642, NME3, NME6; adenylate/nucleoside-diphosphate kinase: AK9.

## Reaction sequence 37
1. UMP <=> UDP. ATP + UMP <=> ADP + UDP (R00158, EC 2.7.4.14). Catalysed by UMP-CMP kinase: CMPK1 (104984610), 104991171; UMP-CMP kinase 2, mitochondrial: CMPK2 (104997392).
2. UDP <=> UTP. ATP + UDP <=> ADP + UTP (R00156, EC 2.7.4.6). Catalysed by nucleoside-diphosphate kinase: NME7, NME4, 104990641, 104990642, NME3, NME6; adenylate/nucleoside-diphosphate kinase: AK9.
3. UTP <=> CTP. ATP + UTP + Ammonia <=> ADP + Orthophosphate + CTP (R00571, EC 6.3.4.2). Catalysed by CTP synthase: CTPS2 (104981474), CTPS1 (105004907). Alternatively: ATP + UTP + L-Glutamine + H2O <=> ADP + Orthophosphate + CTP + L-Glutamate (R00573, EC 6.3.4.2). Catalysed by CTP synthase: CTPS2, CTPS1.
4. CTP <=> CDP. ATP + CDP <=> ADP + CTP (R00570, EC 2.7.4.6). Catalysed by nucleoside-diphosphate kinase: NME7, NME4, 104990641, 104990642, NME3, NME6; adenylate/nucleoside-diphosphate kinase: AK9.

## Reaction sequence 38
1. Tetrahydrofolate <=> 5,10-Methylenetetrahydrofolate. 5,10-Methylenetetrahydrofolate + Glycine + H2O <=> Tetrahydrofolate + L-Serine (R00945, EC 2.1.2.1). Catalysed by glycine hydroxymethyltransferase: SHMT2 (104988114), SHMT1 (104990670).
2. 5,10-Methylenetetrahydrofolate <=> 5,10-Methenyltetrahydrofolate. 5,10-Methylenetetrahydrofolate + NADP+ <=> 5,10-Methenyltetrahydrofolate + NADPH (R01220, EC 1.5.1.5). Catalysed by methylenetetrahydrofolate dehydrogenase (NADP+) / methenyltetrahydrofolate cyclohydrolase / formyltetrahydrofolate synthetase: MTHFD1 (104993488). Alternatively: 5,10-Methylenetetrahydrofolate + NAD+ <=> 5,10-Methenyltetrahydrofolate + NADH (R01218, EC 1.5.1.15). Catalysed by methylenetetrahydrofolate dehydrogenase(NAD+) / 5,10-methenyltetrahydrofolate cyclohydrolase: MTHFD2 (104980895), MTHFD2L (104987310).
3. 5,10-Methenyltetrahydrofolate <=> 10-Formyltetrahydrofolate. 5,10-Methenyltetrahydrofolate + H2O <=> 10-Formyltetrahydrofolate + H+ (R01655, EC 3.5.4.9). Catalysed by methylenetetrahydrofolate dehydrogenase (NADP+) / methenyltetrahydrofolate cyclohydrolase / formyltetrahydrofolate synthetase: MTHFD1; methylenetetrahydrofolate dehydrogenase(NAD+) / 5,10-methenyltetrahydrofolate cyclohydrolase: MTHFD2, MTHFD2L.
4. 10-Formyltetrahydrofolate <=> Tetrahydrofolate. Tetrahydrofolate + Formate + ATP <=> ADP + Orthophosphate + 10-Formyltetrahydrofolate (R00943, EC 6.3.4.3). Catalysed by methylenetetrahydrofolate dehydrogenase (NADP+) / methenyltetrahydrofolate cyclohydrolase / formyltetrahydrofolate synthetase: MTHFD1; monofunctional C1-tetrahydrofolate synthase, mitochondrial: MTHFD1L (104989210).

## Reaction sequence 39
1. Pantothenate <=> D-4'-Phosphopantothenate. ATP + Pantothenate <=> ADP + D-4'-Phosphopantothenate (R03018, EC 2.7.1.33). Catalysed by type II pantothenate kinase: PANK2 (104986052), PANK1 (104987532), PANK3 (104999104).
2. D-4'-Phosphopantothenate <=> (R)-4'-Phosphopantothenoyl-L-cysteine. ATP + D-4'-Phosphopantothenate + L-Cysteine <=> AMP + Diphosphate + (R)-4'-Phosphopantothenoyl-L-cysteine (R04230, EC 6.3.2.51). Catalysed by phosphopantothenate---cysteine ligase (ATP): PPCS (105004894).
3. (R)-4'-Phosphopantothenoyl-L-cysteine <=> Pantetheine 4'-phosphate. (R)-4'-Phosphopantothenoyl-L-cysteine <=> Pantetheine 4'-phosphate + CO2 (R03269, EC 4.1.1.36). Catalysed by phosphopantothenoylcysteine decarboxylase: PPCDC (104990977).
4. Pantetheine 4'-phosphate <=> Dephospho-CoA. ATP + Pantetheine 4'-phosphate <=> Diphosphate + Dephospho-CoA (R03035, EC 2.7.7.3). Catalysed by phosphopantetheine adenylyltransferase / dephospho-CoA kinase: COASY (104990437).
5. Dephospho-CoA <=> CoA. ATP + Dephospho-CoA <=> ADP + CoA (R00130, EC 2.7.1.24). Catalysed by phosphopantetheine adenylyltransferase / dephospho-CoA kinase: COASY.

## Reaction sequence 40
1. Palmitoyl-CoA <=> 3-Dehydrosphinganine. Palmitoyl-CoA + L-Serine <=> 3-Dehydrosphinganine + CoA + CO2 (R01281, EC 2.3.1.50). Catalysed by serine palmitoyltransferase: SPTLC1 (104985683), SPTLC3 (104991603), SPTLC2 (104991789).
2. 3-Dehydrosphinganine <=> Sphinganine. Sphinganine + NADP+ <=> 3-Dehydrosphinganine + NADPH + H+ (R02978, EC 1.1.1.102). Catalysed by 3-dehydrosphinganine reductase: KDSR (104999273).
3. Sphinganine <=> Dihydroceramide. Acyl-CoA + Sphinganine <=> CoA + Dihydroceramide (R06517, EC 2.3.1.291, 2.3.1.297, 2.3.1.298, 2.3.1.299). Catalysed by sphingoid base N-stearoyltransferase: CERS1 (104993866); sphingoid base N-palmitoyltransferase: CERS5 (105001498), CERS6 (105002359); very-long-chain ceramide synthase: CERS4 (104979757), CERS2 (104987650); very-long-chain ceramide synthase / ultra-long-chain ceramide synthase: CERS3 (104992832).
4. Dihydroceramide <=> N-Acylsphingosine. Dihydroceramide + 2 Ferrocytochrome b5 + Oxygen + 2 H+ <=> N-Acylsphingosine + 2 Ferricytochrome b5 + 2 H2O (R06519, EC 1.14.19.17). Catalysed by sphingolipid 4-desaturase/C4-monooxygenase: DEGS2 (104996962), DEGS1 (104997878).
5. N-Acylsphingosine <=> Sphingosine. N-Acylsphingosine + H2O <=> Fatty acid + Sphingosine (R01494, EC 3.5.1.23). Catalysed by alkaline ceramidase: ACER1 (104979914), ACER2 (105000954); acid ceramidase: ASAH1 (105001915); neutral ceramidase: ASAH2 (104982770).

## Reaction sequence 41 (genes listed for only part of it)
1. Keratan sulfate <=> (Gal)2 (GlcNAc)2 (S)3. Reaction R07805. No gene is listed for this step.
2. (Gal)2 (GlcNAc)2 (S)3 <=> (Gal)2 (GlcNAc)2 (S)2. G01945 + H2O <=> G01977 + Sulfate (R07806, EC 3.1.6.4). Catalysed by N-acetylgalactosamine-6-sulfatase: GALNS (104991469).
3. (Gal)2 (GlcNAc)2 (S)2 <=> (Gal)1 (GlcNAc)2 (S)2. G01977 + H2O <=> G13073 + D-Galactose (R07807, EC 3.2.1.23). Catalysed by beta-galactosidase: GLB1 (104985424).
4. (Gal)1 (GlcNAc)2 (S)2 <=> (Gal)1 (GlcNAc)2 (S)1. G13073 + H2O <=> G13074 + Sulfate (R07808, EC 3.1.6.14). Catalysed by N-acetylglucosamine-6-sulfatase: GNS.
5. (Gal)1 (GlcNAc)2 (S)1 <=> (Gal)1 (GlcNAc)1 (S)1. G13074 + H2O <=> G01391 + N-Acetyl-D-glucosamine (R07809, EC 3.2.1.52). Catalysed by hexosaminidase: HEXA (104982066), 104998398, 104998454.
Alternative to steps 4-5: (Gal)1 (GlcNAc)2 (S)2 <=> (Gal)1 (GlcNAc)1 (S)1. G13073 + H2O <=> G01391 + N-Acetyl-D-glucosamine 6-sulfate (R07810, EC 3.2.1.52). Catalysed by hexosaminidase: HEXA, 104998398, 104998454.

## Reaction sequence 42
1. GTP <=> (8S)-3',8-Cyclo-7,8-dihydroguanosine 5'-triphosphate. GTP + S-Adenosyl-L-methionine + Reduced acceptor <=> (8S)-3',8-Cyclo-7,8-dihydroguanosine 5'-triphosphate + 5'-Deoxyadenosine + L-Methionine + Acceptor (R09394, EC 4.1.99.22). Catalysed by GTP 3',8-cyclase / cyclic pyranopterin monophosphate synthase: MOCS1 (105005308).
2. (8S)-3',8-Cyclo-7,8-dihydroguanosine 5'-triphosphate <=> Precursor Z. (8S)-3',8-Cyclo-7,8-dihydroguanosine 5'-triphosphate + H2O <=> Precursor Z + Diphosphate (R11372, EC 4.6.1.17). Catalysed by GTP 3',8-cyclase / cyclic pyranopterin monophosphate synthase: MOCS1.
3. Precursor Z <=> Molybdopterin. Precursor Z + 2 Thiocarboxy-[sulfur-carrier protein] <=> Molybdopterin + 2 Sulfur-carrier protein (R09395, EC 2.8.1.12). Catalysed by molybdopterin synthase catalytic subunit: MOCS2 (105001057), 105001432.
4. Molybdopterin <=> Adenylated molybdopterin. ATP + Molybdopterin <=> Diphosphate + Adenylated molybdopterin (R09726, EC 2.7.7.75). Catalysed by gephyrin: GPHN (104993465).
5. Adenylated molybdopterin <=> Molybdoenzyme molybdenum cofactor. Adenylated molybdopterin + Molybdate <=> Molybdoenzyme molybdenum cofactor + AMP + H2O (R09735, EC 2.10.1.1). Catalysed by gephyrin: GPHN.

## Reaction sequence 43
1. GMP <=> Guanosine. GMP + H2O <=> Guanosine + Orthophosphate (R01227, EC 3.1.3.5). Catalysed by 5'-nucleotidase: 104984428, 104989006, NT5M, NT5C, NT5C2, NT5C1A; 5'-nucleotidase: NT5E.
2. Guanosine <=> Guanine. Guanosine + Orthophosphate <=> Guanine + alpha-D-Ribose 1-phosphate (R02147, EC 2.4.2.1). Catalysed by purine-nucleoside phosphorylase: 104987976, 104988212, PNP; purine-nucleoside/S-methyl-5'-thioadenosine phosphorylase / adenosine deaminase: LACC1.
3. Guanine <=> Xanthine. Guanine + H2O <=> Xanthine + Ammonia (R01676, EC 3.5.4.3). Catalysed by guanine deaminase: GDA (104995166).
4. Xanthine <=> Urate. Reaction R02103 (XDH), as in step 7 of reaction sequence 14. Alternatively: Reaction R02107 (XDH), as in step 7 of reaction sequence 14.

## Reaction sequence 44
1. L-Tyrosine <=> 3-Iodo-L-tyrosine. Hydroiodic acid + 3-Iodo-L-tyrosine <=> Iodine + L-Tyrosine (R03539, EC 1.11.1.8). Catalysed by thyroid peroxidase: TPO (104994785).
2. 3-Iodo-L-tyrosine <=> 3,5-Diiodo-L-tyrosine. Hydroiodic acid + 3,5-Diiodo-L-tyrosine <=> 3-Iodo-L-tyrosine + Iodine (R03973, EC 1.11.1.8). Catalysed by thyroid peroxidase: TPO.
3. 3,5-Diiodo-L-tyrosine <=> Triiodothyronine. 3-Iodo-L-tyrosine + 3,5-Diiodo-L-tyrosine + Hydrogen peroxide <=> Triiodothyronine + Dehydroalanine + 2 H2O (R03953, EC 1.11.1.8). Catalysed by thyroid peroxidase: TPO.
4. From the product of step 2: 3,5-Diiodo-L-tyrosine <=> Thyroxine. 2 3,5-Diiodo-L-tyrosine + Hydrogen peroxide <=> Thyroxine + Dehydroalanine + 2 H2O (R03208, EC 1.11.1.8). Catalysed by thyroid peroxidase: TPO.

## Reaction sequence 45
1. L-Methionine <=> S-Adenosyl-L-methionine. Reaction R00177 (MAT1A, MAT2A, MAT2B), as in step 1 of reaction sequence 10.
2. S-Adenosyl-L-methionine <=> S-Adenosyl-L-homocysteine. S-Adenosyl-L-methionine + DNA cytosine <=> S-Adenosyl-L-homocysteine + 5-Methylcytosine in DNA (R04858, EC 2.1.1.37). Catalysed by DNA (cytosine-5)-methyltransferase 1: DNMT1 (104979838); DNA (cytosine-5)-methyltransferase 3: DNMT3A (104989120).
3. S-Adenosyl-L-homocysteine <=> L-Homocysteine. S-Adenosyl-L-homocysteine + H2O <=> Adenosine + L-Homocysteine (R00192, EC 3.13.2.1). Catalysed by adenosylhomocysteinase: AHCYL1 (104981660), AHCYL2 (104982334), AHCY (104999325).
4. L-Serine + L-Homocysteine <=> L-Cystathionine. L-Serine + L-Homocysteine <=> L-Cystathionine + H2O (R01290, EC 4.2.1.22). Catalysed by cystathionine beta-synthase: CBS (104984942).

## Reaction sequence 46
1. IMP <=> N6-(1,2-Dicarboxyethyl)-AMP. GTP + IMP + L-Aspartate <=> GDP + Orthophosphate + N6-(1,2-Dicarboxyethyl)-AMP (R01135, EC 6.3.4.4). Catalysed by adenylosuccinate synthase: 104985649, ADSS2 (104997923).
2. N6-(1,2-Dicarboxyethyl)-AMP <=> AMP. N6-(1,2-Dicarboxyethyl)-AMP <=> Fumarate + AMP (R01083, EC 4.3.2.2). Catalysed by adenylosuccinate lyase: ADSL.
3. AMP => ADP. ATP + AMP <=> 2 ADP (R00127, EC 2.7.4.3). Catalysed by adenylate kinase: AK2 (104986397), AK4 (104996144), AK7 (104996973), AK8 (105000770), AK1 (105000841), AK5 (105001356); adenylate kinase: AK6 (104998434); adenylate/nucleoside-diphosphate kinase: AK9. Alternatively: Nucleoside triphosphate + AMP <=> NDP + ADP (R00333, EC 2.7.4.10). Catalysed by nucleoside-triphosphate--adenylate kinase: AK3 (105003507).
4. ADP <=> ATP. ATP + NDP <=> ADP + Nucleoside triphosphate (R00331, EC 2.7.4.6). Catalysed by nucleoside-diphosphate kinase: NME7, NME4, 104990641, 104990642, NME3, NME6; adenylate/nucleoside-diphosphate kinase: AK9.

## Reaction sequence 47
1. 1-Phosphatidyl-D-myo-inositol <=> 1-Phosphatidyl-1D-myo-inositol 4-phosphate. ATP + 1-Phosphatidyl-D-myo-inositol <=> ADP + 1-Phosphatidyl-1D-myo-inositol 4-phosphate (R03361, EC 2.7.1.67). Catalysed by phosphatidylinositol 4-kinase type 2: PI4K2A (104983588), PI4K2B (104988563); phosphatidylinositol 4-kinase B: PI4KB (105001310).
2. 1-Phosphatidyl-1D-myo-inositol 4-phosphate <=> 1-Phosphatidyl-D-myo-inositol 4,5-bisphosphate. ATP + 1-Phosphatidyl-1D-myo-inositol 4-phosphate <=> ADP + 1-Phosphatidyl-D-myo-inositol 4,5-bisphosphate (R03469, EC 2.7.1.68). Catalysed by 1-phosphatidylinositol-4-phosphate 5-kinase: PIP5K1C (104979665), PIP5K1A (105001312), PIP5K1B (105003476); phosphatidylinositol-4-phosphate 5-kinase-like protein 1: PIP5KL1 (105000837).
3. 1-Phosphatidyl-D-myo-inositol 4,5-bisphosphate <=> D-myo-Inositol 1,4,5-trisphosphate. 1-Phosphatidyl-D-myo-inositol 4,5-bisphosphate + H2O <=> D-myo-Inositol 1,4,5-trisphosphate + 1,2-Diacyl-sn-glycerol (R03435, EC 3.1.4.11). Catalysed by phosphatidylinositol phospholipase C, gamma-1: PLCG1 (104980493); phosphatidylinositol phospholipase C, delta: PLCD3 (104982967), PLCD1 (104985417), PLCD4 (105003772); phosphatidylinositol phospholipase C, beta: PLCB4 (104984484), PLCB1 (104984486), PLCB3 (104987189), PLCB2 (104994462); phosphatidylinositol phospholipase C, gamma-2: PLCG2 (104996518); phosphatidylinositol phospholipase C, epsilon: PLCE1 (104990190); phosphatidylinositol phospholipase C, zeta: PLCZ1 (105000192); phosphatidylinositol phospholipase C, eta: PLCH1 (104992025), PLCH2 (104996084).
4. D-myo-Inositol 1,4,5-trisphosphate <=> 1D-myo-Inositol 1,3,4,5-tetrakisphosphate. ATP + D-myo-Inositol 1,4,5-trisphosphate <=> ADP + 1D-myo-Inositol 1,3,4,5-tetrakisphosphate (R03433, EC 2.7.1.127). Catalysed by 1D-myo-inositol-triphosphate 3-kinase: ITPKA (104994431), ITPKC (104995459), ITPKB (104997904).

## Reaction sequence 48
1. 1D-myo-Inositol 1,3,4,5-tetrakisphosphate <=> 1D-myo-Inositol 1,3,4-trisphosphate. 1D-myo-Inositol 1,3,4,5-tetrakisphosphate + H2O <=> 1D-myo-Inositol 1,3,4-trisphosphate + Orthophosphate (R03430, EC 3.1.3.56). Catalysed by inositol polyphosphate 5-phosphatase INPP5A: INPP5A (105002740); inositol polyphosphate 5-phosphatase INPP5J/K: INPP5J (104980237), INPP5K (105003905).
2. 1D-myo-Inositol 1,3,4-trisphosphate <=> D-myo-Inositol 3,4-bisphosphate. 1D-myo-Inositol 1,3,4-trisphosphate + H2O <=> D-myo-Inositol 3,4-bisphosphate + Orthophosphate (R03427, EC 3.1.3.57). Catalysed by inositol polyphosphate 1-phosphatase: INPP1 (105005044).
3. D-myo-Inositol 3,4-bisphosphate <=> 1D-myo-Inositol 3-phosphate. D-myo-Inositol 3,4-bisphosphate + H2O <=> 1D-myo-Inositol 3-phosphate + Orthophosphate (R04372, EC 3.1.3.66). Catalysed by inositol polyphosphate-4-phosphatase: INPP4A (104980974), INPP4B (104999209).
4. 1D-myo-Inositol 3-phosphate <=> myo-Inositol. 1D-myo-Inositol 3-phosphate + H2O <=> myo-Inositol + Orthophosphate (R01187, EC 3.1.3.25). Catalysed by myo-inositol-1(or 4)-monophosphatase: IMPA1 (104993090), IMPA2 (105002479).

## Reaction sequence 49
1. [Protein]-L-serine <=> (Xyl)1 (Ser)1. UDP-D-xylose + [Protein]-L-serine <=> UDP + G00154 (R05925, EC 2.4.2.26). Catalysed by protein xylosyltransferase: XYLT1 (104986722), XYLT2 (104990841).
2. (Xyl)1 (Ser)1 <=> (Gal)1 (Xyl)1 (Ser)1. UDP-D-galactose + G00154 <=> UDP + G00155 (R05926, EC 2.4.1.133). Catalysed by xylosylprotein 4-beta-galactosyltransferase: B4GALT7 (104993320).
3. (Gal)1 (Xyl)1 (Ser)1 <=> (Gal)2 (Xyl)1 (Ser)1. UDP-D-galactose + G00155 <=> UDP + G00156 (R05927, EC 2.4.1.134). Catalysed by galactosylxylosylprotein 3-beta-galactosyltransferase: B3GALT6 (104996102).
4. (Gal)2 (Xyl)1 (Ser)1 <=> (Gal)2 (GlcA)1 (Xyl)1 (Ser)1. UDP-D-glucuronate + G00156 <=> UDP + G00157 (R05928, EC 2.4.1.135). Catalysed by galactosylgalactosylxylosylprotein 3-beta-glucuronosyltransferase 3: B3GAT3 (104998689).

## Reaction sequence 50
1. L-Tryptophan <=> 5-Hydroxy-L-tryptophan. Tetrahydrobiopterin + L-Tryptophan + Oxygen <=> 5-Hydroxy-L-tryptophan + Dihydrobiopterin + H2O (R01814, EC 1.14.16.4). Catalysed by tryptophan 5-monooxygenase: TPH1 (104981427), TPH2 (104989308).
2. 5-Hydroxy-L-tryptophan <=> Serotonin. 5-Hydroxy-L-tryptophan <=> Serotonin + CO2 (R02701, EC 4.1.1.28). Catalysed by aromatic-L-amino-acid/L-tryptophan decarboxylase: DDC (104981803).
3. Serotonin <=> N-Acetylserotonin. Acetyl-CoA + Serotonin <=> CoA + N-Acetylserotonin (R02911, EC 2.3.1.87). Catalysed by arylalkylamine N-acetyltransferase: 105000375.
4. N-Acetylserotonin <=> Melatonin. S-Adenosyl-L-methionine + N-Acetylserotonin <=> S-Adenosyl-L-homocysteine + Melatonin (R03130, EC 2.1.1.4). Catalysed by acetylserotonin O-methyltransferase: ASMT (104996841).

## Reaction sequence 51
1. L-Tyrosine <=> 3,4-Dihydroxy-L-phenylalanine. L-Tyrosine + Oxygen <=> 3,4-Dihydroxy-L-phenylalanine + H2O (R00731, EC 1.14.18.1). Catalysed by tyrosinase: TYR (104993808).
2. 3,4-Dihydroxy-L-phenylalanine <=> Dopamine. 3,4-Dihydroxy-L-phenylalanine <=> Dopamine + CO2 (R02080, EC 4.1.1.28). Catalysed by aromatic-L-amino-acid/L-tryptophan decarboxylase: DDC.
3. Dopamine <=> L-Noradrenaline. Dopamine + 2 Ascorbate + Oxygen <=> L-Noradrenaline + 2 Monodehydroascorbate + H2O (R02535, EC 1.14.17.1). Catalysed by dopamine beta-monooxygenase: DBH (104983329).
4. L-Noradrenaline <=> L-Adrenaline. S-Adenosyl-L-methionine + L-Noradrenaline <=> S-Adenosyl-L-homocysteine + L-Adrenaline (R02533, EC 2.1.1.28). Catalysed by phenylethanolamine N-methyltransferase: PNMT (104990534).

## Reaction sequence 52 (genes listed for only part of it)
1. L-Histidine <=> Urocanate. L-Histidine <=> Urocanate + Ammonia (R01168, EC 4.3.1.3). Catalysed by histidine ammonia-lyase: HAL (104985894).
2. Urocanate <=> 4-Imidazolone-5-propanoate. 4-Imidazolone-5-propanoate <=> Urocanate + H2O (R02914, EC 4.2.1.49). Catalysed by urocanate hydratase: UROC1 (104983440).
3. 4-Imidazolone-5-propanoate <=> N-Formimino-L-glutamate. 4-Imidazolone-5-propanoate + H2O <=> N-Formimino-L-glutamate (R02288, EC 3.5.2.7). Catalysed by imidazolonepropionase: AMDHD1 (104985891).
4. N-Formimino-L-glutamate <=> N-Formyl-L-glutamate. Reaction R02286. No gene is listed for this step.
5. N-Formyl-L-glutamate <=> L-Glutamate. Reaction R00525. No gene is listed for this step.
Alternative to steps 4-5: N-Formimino-L-glutamate <=> L-Glutamate. 5-Formiminotetrahydrofolate + L-Glutamate <=> Tetrahydrofolate + N-Formimino-L-glutamate (R02287, EC 2.1.2.5). Catalysed by glutamate formiminotransferase / formiminotetrahydrofolate cyclodeaminase: FTCD (104984911).

## Reaction sequence 53
1. Glycine + Lipoylprotein <=> [Protein]-S8-aminomethyldihydrolipoyllysine + CO2 (R03425, EC 1.4.4.2). Catalysed by glycine cleavage system P protein (glycine dehydrogenase): GLDC (105000914).
2. [Protein]-S8-aminomethyldihydrolipoyllysine + Tetrahydrofolate <=> Dihydrolipoylprotein + 5,10-Methylenetetrahydrofolate + Ammonia (R04125, EC 2.1.2.10). Catalysed by glycine cleavage system T protein (aminomethyltransferase): AMT (104997207).
3. Dihydrolipoylprotein <=> Lipoylprotein. Dihydrolipoylprotein + NAD+ <=> Lipoylprotein + NADH + H+ (R03815, EC 1.8.1.4). Catalysed by dihydrolipoyl dehydrogenase: DLD.
4. From the substrate of step 2: Glycine + Tetrahydrofolate <=> Ammonia + 5,10-Methylenetetrahydrofolate. Glycine + Tetrahydrofolate + NAD+ <=> 5,10-Methylenetetrahydrofolate + Ammonia + CO2 + NADH + H+ (R01221, EC 1.4.1.27). Catalysed by glycine cleavage system P protein (glycine dehydrogenase): GLDC; dihydrolipoyl dehydrogenase: DLD; glycine cleavage system T protein (aminomethyltransferase): AMT; glycine cleavage system H protein: 104988157, 104997822.

## Reaction sequence 54
1. D-Galactose <=> alpha-D-Galactose (R10619, EC 5.1.3.3). Catalysed by aldose 1-epimerase: GALM (104999948).
2. alpha-D-Galactose <=> alpha-D-Galactose 1-phosphate. ATP + alpha-D-Galactose <=> ADP + alpha-D-Galactose 1-phosphate (R01092, EC 2.7.1.6). Catalysed by galactokinase: GALK1 (105000353).
3. alpha-D-Galactose 1-phosphate + UDP-glucose <=> UDP-alpha-D-galactose + D-Glucose 1-phosphate. UDP-glucose + alpha-D-Galactose 1-phosphate <=> D-Glucose 1-phosphate + UDP-alpha-D-galactose (R00955, EC 2.7.7.12). Catalysed by UDPglucose--hexose-1-phosphate uridylyltransferase: GALT (104988744).
4. UDP-alpha-D-galactose <=> UDP-glucose. UDP-glucose <=> UDP-alpha-D-galactose (R00291, EC 5.1.3.2). Catalysed by UDP-glucose 4-epimerase: GALE (104981110).

## Reaction sequence 55
1. N-Acylsphingosine <=> Galactosylceramide. UDP-alpha-D-galactose + N-Acylsphingosine <=> UDP + Galactosylceramide (R01500, EC 2.4.1.47). Catalysed by ceramide galactosyltransferase: UGT8 (105002052).
2. Galactosylceramide <=> Sulfatide. 3'-Phosphoadenylyl sulfate + Galactosylceramide <=> Adenosine 3',5'-bisphosphate + Sulfatide (R04017, EC 2.8.2.11). Catalysed by galactosylceramide sulfotransferase: GAL3ST1 (104980233).
3. New starting compound: 1-Alkyl-2-acylglycerol <=> Galactosyl-1-alkyl-2-acylglycerol. 1-Alkyl-2-acylglycerol + UDP-alpha-D-galactose <=> Galactosyl-1-alkyl-2-acylglycerol + UDP (R10804, EC 2.4.1.47). Catalysed by ceramide galactosyltransferase: UGT8.
4. Galactosyl-1-alkyl-2-acylglycerol <=> Seminolipid. 3'-Phosphoadenylyl sulfate + Galactosyl-1-alkyl-2-acylglycerol <=> Adenosine 3',5'-bisphosphate + Seminolipid (R10805, EC 2.8.2.11). Catalysed by galactosylceramide sulfotransferase: GAL3ST1.

## Reaction sequence 56 (genes listed for only part of it)
1. Dermatan sulfate <=> (GalNAc)2 (GlcA)1 (LIdoA)1 (S)3. Reaction R07820. No gene is listed for this step.
2. (GalNAc)2 (GlcA)1 (LIdoA)1 (S)3 <=> (GalNAc)2 (GlcA)1 (LIdoA)1 (S)2. G13041 + H2O <=> G13042 + Sulfate (R07821, EC 3.1.6.13). Catalysed by iduronate 2-sulfatase: IDS.
3. (GalNAc)2 (GlcA)1 (LIdoA)1 (S)2 <=> (GalNAc)2 (GlcA)1 (S)2. G13042 + H2O <=> G12336 + L-Iduronic acid (R07822, EC 3.2.1.76). Catalysed by L-iduronidase: IDUA.
4. (GalNAc)2 (GlcA)1 (S)2 <=> (GalNAc)2 (GlcA)1 (S)1. G12336 + H2O <=> G13043 + Sulfate (R07823, EC 3.1.6.12). Catalysed by arylsulfatase B: ARSB (104994156).
5. (GalNAc)2 (GlcA)1 (S)1 <=> DWA-2. G13043 + H2O <=> DWA-2 + N-Acetylgalactosamine (R07824, EC 3.2.1.35). Catalysed by hyaluronoglucosaminidase: 104980350, SPAM1 (104982366), 104982408, 104982409, 104982410, HYAL2 (104997179), HYAL3 (104997181), HYAL1 (104997182).

## Reaction sequence 57
1. Acetyl-CoA <=> Malonyl-CoA. ATP + Acetyl-CoA + HCO3- <=> ADP + Orthophosphate + Malonyl-CoA (R00742, EC 6.4.1.2). Catalysed by acetyl-CoA carboxylase / biotin carboxylase 2: ACACB (104980082); acetyl-CoA carboxylase / biotin carboxylase 1: ACACA (105004048).
2. Malonyl-CoA <=> Malonyl-[acyl-carrier protein]. Malonyl-CoA + Acyl-carrier protein <=> CoA + Malonyl-[acyl-carrier protein] (R01626, EC 2.3.1.39, 2.3.1.85). Catalysed by [acyl-carrier-protein] S-malonyltransferase: MCAT (104991272); fatty acid synthase, animal type: FASN.
3. From the substrate of step 1: Acetyl-CoA <=> Acetyl-[acyl-carrier protein]. Acetyl-CoA + Acyl-carrier protein <=> CoA + Acetyl-[acyl-carrier protein] (R01624, EC 2.3.1.85). Catalysed by fatty acid synthase, animal type: FASN.
4. Acetyl-[acyl-carrier protein] + Malonyl-[acyl-carrier protein] <=> Acetoacetyl-[acp]. Reaction R04355 (FASN, OXSM), as in step 1 of reaction sequence 1.

## Reaction sequence 58
1. sn-Glycerol 3-phosphate <=> 1-Acyl-sn-glycerol 3-phosphate. sn-Glycerol 3-phosphate + Acyl-CoA <=> 1-Acyl-sn-glycerol 3-phosphate + CoA (R00851, EC 2.3.1.15). Catalysed by glycerol-3-phosphate O-acyltransferase 1/2: GPAT2 (104980796), GPAM (105002616); glycerol-3-phosphate O-acyltransferase 3/4: GPAT3 (104992934), GPAT4 (104993219).
2. 1-Acyl-sn-glycerol 3-phosphate <=> Phosphatidate. Phosphatidate + CoA <=> 1-Acyl-sn-glycerol 3-phosphate + Acyl-CoA (R02241, EC 2.3.1.51). Catalysed by lysophosphatidate acyltransferase: AGPAT1 (104983969), AGPAT2 (104991350); lysocardiolipin and lysophospholipid acyltransferase: LCLAT1 (104992412); lysophospholipid acyltransferase 1/2: MBOAT1 (104995082), MBOAT2 (104997396); lysophosphatidic acid acyltransferase / lysophosphatidylinositol acyltransferase: AGPAT3 (104984933), 104986259, AGPAT4 (104989287); lysophosphatidiate acyltransferase: AGPAT5 (104998752).
3. Phosphatidate <=> 1,2-Diacyl-sn-glycerol. Phosphatidate + H2O <=> 1,2-Diacyl-sn-glycerol + Orthophosphate (R02239, EC 3.1.3.4). Catalysed by phospholipid phosphatase: PLPP2 (104991921), PLPP3 (105000164), PLPP1 (105001072); phosphatidate phosphatase LPIN: LPIN3 (104980444), LPIN2 (104983291), LPIN1 (104997369).
4. 1,2-Diacyl-sn-glycerol <=> Triacylglycerol. Triacylglycerol + CoA <=> 1,2-Diacyl-sn-glycerol + Acyl-CoA (R02251, EC 2.3.1.20). Catalysed by diacylglycerol O-acyltransferase 2: DGAT2 (104994095); 2-acylglycerol O-acyltransferase 3: 104983119, 104983121, 104983123.

Name of this pathway: Metabolic pathways - Bison bison bison (American bison)
KEGG pathway bbis01100
